Path2Models BMID000000141860: Linoleic acid metabolism
Organism: Acidovorax avenae (strain ATCC 19860 / DSM 7227 / JCM 20985 / NCPPB 1011)
1 reaction and 1 gene.
The model assigns no subsystems; reactions are grouped by the KEGG pathway of their KEGG reaction, so a group may be only a fragment of its pathway. Arrows are two-way because the pipeline did not curate directions.

1. Phosphatidylcholine 2-acylhydrolase (MNXR48787_i), EC 3.1.1.4
   linoleate + 1-acylglycerophosphocholine <=> a 1,2-diacyl-sn-glycero-3-phosphocholine + H2O  (intracellular)
   Genes: ACAV_RS21690 [Acav_4372]